Arginine and proline metabolism in an organism or community that the file does not name
Subsystem of 1313.39228 (emmamglass/PATHGENN), a genome-scale metabolic model of an organism or community that the file does not name. It holds 18 reactions and 20 genes.
The model file names no subsystems; reactions are grouped by the subsystem or pathway that their identifiers have in BiGG, VMH, KEGG or MetaCyc, so a group may be only a fragment of its pathway.
The model names genes by KEGG entries, such as spn:SP_2148. These are probably homologs, not this organism's own genes.

1. ARGININE-DEIMINASE-RXN (rxn33448_c), EC 3.5.3.6
   L-Arginine + H2O => Citrulline + NH3  (cytosol)
   Genes: spn:SP_2148

2. ARGDC (rxn35371_c), EC 4.1.1.19
   L-Arginine + H+ <=> Agmatine + CO2  (cytosol)
   Genes: spne:SPN034156_18690

3. AGMATINE-DEIMINASE-RXN (rxn30602_c), EC 3.5.3.12
   H2O + Agmatine => NH3 + N-Carbamoylputrescine  (cytosol)
   Genes: spp:SPP_0929

4. N-Carbamoylputrescine amidohydrolase (rxn00853_c), EC 3.5.1.53
   N-Carbamoylputrescine + H2O + 2 H+ => CO2 + NH3 + Putrescine  (cytosol)
   Genes: spn:SP_0922

5. Acetyl-Coa:Putrescine N-Acetyltransferase (rxn00855_c), EC 2.3.1.57
   Acetyl-CoA + Putrescine => N-Acetylputrescine + CoA + H+  (cytosol)
   Genes: halj:G9465_20700 or cdf:CD630_12120 or fno:Fnod_1206 or pseo:OM33_17235

6. 4-Guanidinobutanamide amidohydrolase (rxn38142_c), EC 3.5.1.4
   4-Guanidinobutanamide + H2O => 4-Guanidinobutanoate + NH3  (cytosol)
   Genes: vei:Veis_0353 or fbt:D770_25305 or lagg:B0E33_10030

7. carboxyspermidine carboxy-lyase (spermidine-forming) (rxn15949_c), EC 4.1.1.-, 4.1.1.96
   (2S)-2-amino-5-[(3-aminopropyl)amino]pentanoate + H+ => CO2 + Spermidine  (cytosol)
   Genes: snx:SPNOXC08270

8. carboxynorspermidine carboxy-lyase (norspermidine-forming) (rxn15950_c), EC 4.1.1.-, 4.1.1.96
   (2S)-2-amino-4-[(3-aminopropyl)amino]butanoate + H+ => Bis(3-aminopropyl)amine + CO2  (cytosol)
   Genes: snx:SPNOXC08270

9. 1-pyrroline-5-carboxylate reductase (rxn38909_c), EC 1.5.1.2
   L-Proline + NADP <=> 1-Pyrroline-5-carboxylate + NADPH + 2 H+  (cytosol)
   Genes: sni:INV104_07970 or fpla:A4U99_07255

10. 1-pyrroline-5-carboxylate reductase (rxn38910_c), EC 1.5.1.2
   NAD + L-Proline <=> NADH + 2 H+ + 1-Pyrroline-5-carboxylate  (cytosol)
   Genes: sni:INV104_07970 or fpla:A4U99_07255

11. HPROa (rxn30397_c), EC 1.5.1.2
   trans-4-Hydroxy-L-proline + NAD <=> 3-Hydroxy-L-1-pyrroline-5-carboxylate + NADH + 2 H+  (cytosol)
   Genes: sni:INV104_07970 or fpla:A4U99_07255

12. L-hydroxyproline dehydrogenase (NADP) (rxn30398_c), EC 1.5.1.2
   NADP + trans-4-Hydroxy-L-proline <=> NADPH + 2 H+ + 3-Hydroxy-L-1-pyrroline-5-carboxylate  (cytosol)
   Genes: sni:INV104_07970 or fpla:A4U99_07255

13. Urea-1-carboxylate amidohydrolase (rxn00002_c), EC 3.5.1.54
   Allophanate + H2O + 3 H+ => 2 CO2 + 2 NH3  (cytosol)
   Genes: ndp:E2C04_14660

14. ATP-L-glutamate 5-phosphotransferase (rxn38123_c), EC 2.7.2.11
   ATP + L-Glutamate <=> ADP + L-Glutamyl 5-phosphate  (cytosol)
   Genes: snv:SPNINV200_08550

15. Glutamate-5-Semialdehyde Dehydrogenase, Glyoxysome (rxn34567_c), EC 1.2.1.41
   L-Glutamyl 5-phosphate + NADPH + H+ => L-Glutamate5-semialdehyde + NADP + Phosphate  (cytosol)
   Genes: sni:INV104_07960

16. Amino-Acid N-Acetyltransferase (rxn33610_c), EC 2.3.1.1
   Acetyl-CoA + L-Glutamate => N-Acetyl-L-glutamate + CoA + H+  (cytosol)
   Genes: vas:GT360_16340

17. Creatinine amidohydrolase (rxn01374_c), EC 3.5.2.10
   Creatinine + H2O <=> Creatine  (cytosol)
   Genes: crs:FQB35_12790

18. Carbamoyl-phosphate:L-ornithine carbamoyltransferase (rxn28051_c), EC 2.1.3.3
   Ornithine + Carbamoylphosphate => Phosphate + H+ + Citrulline  (cytosol)
   Genes: spn:SP_2150

Genes: halj:G9465_20700, cdf:CD630_12120, fno:Fnod_1206, pseo:OM33_17235, spn:SP_2148, spne:SPN034156_18690, vei:Veis_0353, fbt:D770_25305, lagg:B0E33_10030, snx:SPNOXC08270, spn:SP_0922, sni:INV104_07970, fpla:A4U99_07255, sni:INV104_07960, ndp:E2C04_14660, snv:SPNINV200_08550, vas:GT360_16340, spp:SPP_0929, crs:FQB35_12790, spn:SP_2150